One subsystem of EMBL GEMs Acidaminococcus fermentans DSM 20731, a genome-scale metabolic model of Acidaminococcus fermentans DSM 20731: 5 reactions and 5 genes.
The model file names no subsystems; reactions are grouped by the subsystem or pathway that their identifiers have in BiGG, VMH, KEGG or MetaCyc, so a group may be only a fragment of its pathway.

- L-Malate + NAD+ -> CO2 + NADH + Pyruvate in the cytosol. Malic enzyme (NAD) (EC 1.1.1.39), encoded by maeA [WP_012937415_1] or ACFER_RS03640 [WP_012938075_1].
- L-Malate + NADP+ -> CO2 + NADPH + Pyruvate in the cytosol. Malic enzyme (NADP) (EC 1.1.1.40), encoded by ACFER_RS03640 [WP_012938075_1].
- H2O + Diphosphate -> H+ + 2 Phosphate in the cytosol. Inorganic diphosphatase (EC 3.6.1.1), encoded by ACFER_RS03165 [WP_012937989_1] or ACFER_RS09510 [WP_012939197_1].
- H2O + Inorganic triphosphate -> H+ + Phosphate + Diphosphate in the cytosol. Inorganic triphosphatase (EC 3.6.1.25), encoded by ACFER_RS09510 [WP_012939197_1].
- ATP + Oxaloacetate -> ADP + CO2 + Phosphoenolpyruvate in the cytosol. Phosphoenolpyruvate carboxykinase (EC 4.1.1.49), encoded by pckA [WP_012938923_1].

Genes: maeA, ACFER_RS03640, ACFER_RS03165, ACFER_RS09510, pckA

Subsystem: Anaplerotic Reactions